One subsystem of UO_31 (SysBioChalmers/EnzymeConstrained_humanModels), a genome-scale metabolic model of Homo sapiens: 72 reactions and 38 genes.

1. HMR_0453, EC 1.1.1.1, 1.1.1.2, 1.1.1.21, 1.1.1.72
   glyceraldehyde + H+ + NADPH <=> glycerol + NADP+  (cytosol)
   Genes: AKR1B1 or AKR1A1 or ADH5 or AKR1B10
   Evidence: PMID 11716357, 6753936, 6815419, 8916913, 9693960

2. HMR_0456, EC 1.2.1.3
   glyceraldehyde + H2O + NAD+ => glycerate + 2 H+ + NADH  (cytosol)
   Genes: ALDH3A2 or ALDH2 or ALDH1B1 or ALDH9A1 or ALDH7A1
   Evidence: PMID 12705826, 170276, 6189823, 6285247, 8155713

3. HMR_0458, EC 1.1.1.1, 1.1.1.2, 1.1.1.21, 1.1.1.72
   glycerol + NADP+ => glyceraldehyde + H+ + NADPH  (mitochondria)
   Genes: AKR1B1 or AKR1A1 or ADH5 or AKR1B10
   Evidence: PMID 11716357, 6753936, 6815419, 8916913, 9693960

4. HMR_0459, EC 1.2.1.3
   glyceraldehyde + H2O + NAD+ => glycerate + 2 H+ + NADH  (mitochondria)
   Genes: ALDH3A2 or ALDH2 or ALDH1B1 or ALDH9A1 or ALDH7A1
   Evidence: PMID 12705826, 170276, 6189823, 6285247, 8155713

5. HMR_0486, EC 2.3.1.15
   lauroyl-CoA + sn-glycerol-3-phosphate => 1-acylglycerol-3P-laur + CoA  (cytosol)
   Genes: GPAM or GPAT3 or GPAT4
   Evidence: PMID 12573444, 17170135, 17389595

6. HMR_0487, EC 2.3.1.15
   sn-glycerol-3-phosphate + tridecanoyl-CoA => 1-acylglycerol-3P-tridec + CoA  (cytosol)
   Genes: GPAM or GPAT3 or GPAT4
   Evidence: PMID 12573444, 17170135, 17389595

7. HMR_0488, EC 2.3.1.15
   myristoyl-CoA + sn-glycerol-3-phosphate => 1-acylglycerol-3P-myrist + CoA  (cytosol)
   Genes: GPAM or GPAT3 or GPAT4
   Evidence: PMID 12573444, 17170135, 17389595

8. HMR_0489, EC 2.3.1.15
   (9E)-tetradecenoyl-CoA + sn-glycerol-3-phosphate => 1-acylglycerol-3P-9-tetrade + CoA  (cytosol)
   Genes: GPAM or GPAT3 or GPAT4
   Evidence: PMID 12573444, 17170135, 17389595

9. HMR_0490, EC 2.3.1.15
   (7Z)-tetradecenoyl-CoA + sn-glycerol-3-phosphate => 1-acylglycerol-3P-7-tetrade + CoA  (cytosol)
   Genes: GPAM or GPAT3 or GPAT4
   Evidence: PMID 12573444, 17170135, 17389595

10. HMR_0491, EC 2.3.1.15
   5-tetradecenoyl-CoA + sn-glycerol-3-phosphate => 1-acylglycerol-3P-5-tetrade + CoA  (cytosol)
   Genes: GPAM or GPAT3 or GPAT4
   Evidence: PMID 12573444, 17170135, 17389595

11. HMR_0492, EC 2.3.1.15
   pentadecanoyl-CoA + sn-glycerol-3-phosphate => 1-acylglycerol-3P-pentade + CoA  (cytosol)
   Genes: GPAM or GPAT3 or GPAT4
   Evidence: PMID 12573444, 17170135, 17389595

12. HMR_0493, EC 2.3.1.15
   palmitoyl-CoA + sn-glycerol-3-phosphate => 1-acylglycerol-3P-palm + CoA  (cytosol)
   Genes: GPAM or GPAT3 or GPAT4
   Evidence: PMID 12573444, 17170135, 17389595

13. HMR_0494, EC 2.3.1.15
   palmitoleoyl-CoA + sn-glycerol-3-phosphate => 1-acylglycerol-3P-palmn + CoA  (cytosol)
   Genes: GPAM or GPAT3 or GPAT4
   Evidence: PMID 12573444, 17170135, 17389595

14. HMR_0495, EC 2.3.1.15
   7-hexadecenoyl-CoA + sn-glycerol-3-phosphate => 1-acylglycerol-3P-7-hexade + CoA  (cytosol)
   Genes: GPAM or GPAT3 or GPAT4
   Evidence: PMID 12573444, 17170135, 17389595

15. HMR_0496, EC 2.3.1.15
   heptadecanoyl-CoA + sn-glycerol-3-phosphate => 1-acylglycerol-3P-heptade + CoA  (cytosol)
   Genes: GPAM or GPAT3 or GPAT4
   Evidence: PMID 12573444, 17170135, 17389595

16. HMR_0497, EC 2.3.1.15
   (10Z)-heptadecenoyl-CoA + sn-glycerol-3-phosphate => 1-acylglycerol-3P-10-heptade + CoA  (cytosol)
   Genes: GPAM or GPAT3 or GPAT4
   Evidence: PMID 12573444, 17170135, 17389595

17. HMR_0498, EC 2.3.1.15
   9-heptadecenoyl-CoA + sn-glycerol-3-phosphate => 1-acylglycerol-3P-9-heptade + CoA  (cytosol)
   Genes: GPAM or GPAT3 or GPAT4
   Evidence: PMID 12573444, 17170135, 17389595

18. HMR_0499, EC 2.3.1.15
   sn-glycerol-3-phosphate + stearoyl-CoA => 1-acylglycerol-3P-stea + CoA  (cytosol)
   Genes: GPAM or GPAT3 or GPAT4
   Evidence: PMID 12573444, 17170135, 17389595

19. HMR_0500, EC 2.3.1.15
   (13Z)-octadecenoyl-CoA + sn-glycerol-3-phosphate => 1-acylglycerol-3P-13-octade + CoA  (cytosol)
   Genes: GPAM or GPAT3 or GPAT4
   Evidence: PMID 12573444, 17170135, 17389595

20. HMR_0501, EC 2.3.1.15
   cis-vaccenoyl-CoA + sn-glycerol-3-phosphate => 1-acylglycerol-3P-cis-vac + CoA  (cytosol)
   Genes: GPAM or GPAT3 or GPAT4
   Evidence: PMID 12573444, 17170135, 17389595

21. HMR_0502, EC 2.3.1.15
   oleoyl-CoA + sn-glycerol-3-phosphate => 1-acylglycerol-3P-ol + CoA  (cytosol)
   Genes: GPAM or GPAT3 or GPAT4
   Evidence: PMID 12573444, 17170135, 17389595

22. HMR_0503, EC 2.3.1.15
   (9E)-octadecenoyl-CoA + sn-glycerol-3-phosphate => 1-acylglycerol-3P-9-octade + CoA  (cytosol)
   Genes: GPAM or GPAT3 or GPAT4
   Evidence: PMID 12573444, 17170135, 17389595

23. HMR_0504, EC 2.3.1.15
   (7Z)-octadecenoyl-CoA + sn-glycerol-3-phosphate => 1-acylglycerol-3P-7-octade + CoA  (cytosol)
   Genes: GPAM or GPAT3 or GPAT4
   Evidence: PMID 12573444, 17170135, 17389595

24. HMR_0505, EC 2.3.1.15
   (6Z,9Z)-octadecadienoyl-CoA + sn-glycerol-3-phosphate => 1-acylglycerol-3P-6,9-octa + CoA  (cytosol)
   Genes: GPAM or GPAT3 or GPAT4
   Evidence: PMID 12573444, 17170135, 17389595

25. HMR_0506, EC 2.3.1.15
   nonadecanoyl-CoA + sn-glycerol-3-phosphate => 1-acylglycerol-3P-nanode + CoA  (cytosol)
   Genes: GPAM or GPAT3 or GPAT4

26. HMR_0507, EC 2.3.1.15
   eicosanoyl-CoA + sn-glycerol-3-phosphate => 1-acylglycerol-3P-eico + CoA  (cytosol)
   Genes: GPAM or GPAT3 or GPAT4
   Evidence: PMID 12573444, 17170135, 17389595

27. HMR_0508, EC 2.3.1.15
   (13Z)-eicosenoyl-CoA + sn-glycerol-3-phosphate => 1-acylglycerol-3P-13-eicose + CoA  (cytosol)
   Genes: GPAM or GPAT3 or GPAT4
   Evidence: PMID 12573444, 17170135, 17389595

28. HMR_0509, EC 2.3.1.15
   (11Z)-eicosenoyl-CoA + sn-glycerol-3-phosphate => 1-acylglycerol-3P-11-eico + CoA  (cytosol)
   Genes: GPAM or GPAT3 or GPAT4
   Evidence: PMID 12573444, 17170135, 17389595

29. HMR_0510, EC 2.3.1.15
   9-eicosenoyl-CoA + sn-glycerol-3-phosphate => 1-acylglycerol-3P-9-eicose + CoA  (cytosol)
   Genes: GPAM or GPAT3 or GPAT4
   Evidence: PMID 12573444, 17170135, 17389595

30. HMR_0511, EC 2.3.1.15
   (8Z,11Z)-eicosadienoyl-CoA + sn-glycerol-3-phosphate => 1-acylglycerol-3P-8,11-eico + CoA  (cytosol)
   Genes: GPAM or GPAT3 or GPAT4
   Evidence: PMID 12573444, 17170135, 17389595

31. HMR_0512, EC 2.3.1.15
   (5Z,8Z,11Z)-eicosatrienoyl-CoA + sn-glycerol-3-phosphate => 1-acylglycerol-3P-5,8,11-eico + CoA  (cytosol)
   Genes: GPAM or GPAT3 or GPAT4
   Evidence: PMID 12573444, 17170135, 17389595

32. HMR_0513, EC 2.3.1.15
   heneicosanoyl-CoA + sn-glycerol-3-phosphate => 1-acylglycerol-3P-heneico + CoA  (cytosol)
   Genes: GPAM or GPAT3 or GPAT4

33. HMR_0514, EC 2.3.1.15
   docosanoyl-CoA + sn-glycerol-3-phosphate => 1-acylglycerol-3P-docosa + CoA  (cytosol)
   Genes: GPAM or GPAT3 or GPAT4
   Evidence: PMID 12573444, 17170135, 17389595

34. HMR_0515, EC 2.3.1.15
   (13Z)-docosenoyl-CoA + sn-glycerol-3-phosphate => 1-acylglycerol-3P-13-docose + CoA  (cytosol)
   Genes: GPAM or GPAT3 or GPAT4
   Evidence: PMID 12573444, 17170135, 17389595

35. HMR_0516, EC 2.3.1.15
   (11Z)-docosenoyl-CoA + sn-glycerol-3-phosphate => 1-acylglycerol-3P-11-docose + CoA  (cytosol)
   Genes: GPAM or GPAT3 or GPAT4
   Evidence: PMID 12573444, 17170135, 17389595

36. HMR_0517, EC 2.3.1.15
   sn-glycerol-3-phosphate + tricosanoyl-CoA => 1-acylglycerol-3P-trico + CoA  (cytosol)
   Genes: GPAM or GPAT3 or GPAT4
   Evidence: PMID 12573444, 17170135, 17389595

37. HMR_0518, EC 2.3.1.15
   sn-glycerol-3-phosphate + tetracosanoyl-CoA => 1-acylglycerol-3P-tetraco + CoA  (cytosol)
   Genes: GPAM or GPAT3 or GPAT4
   Evidence: PMID 12573444, 17170135, 17389595

38. HMR_0519, EC 2.3.1.15
   (15Z)-tetracosenoyl-CoA + sn-glycerol-3-phosphate => 1-acylglycerol-3P-15-tetra + CoA  (cytosol)
   Genes: GPAM or GPAT3 or GPAT4
   Evidence: PMID 12573444, 17170135, 17389595

39. HMR_0520, EC 2.3.1.15
   hexacosanoyl-CoA + sn-glycerol-3-phosphate => 1-acylglycerol-3P-hexacosa + CoA  (cytosol)
   Genes: GPAM or GPAT3 or GPAT4
   Evidence: PMID 12573444, 17170135, 17389595

40. HMR_0521, EC 2.3.1.15
   hexacosenoyl-CoA + sn-glycerol-3-phosphate => 1-acylglycerol-3P-hexecose + CoA  (cytosol)
   Genes: GPAM or GPAT3 or GPAT4
   Evidence: PMID 12573444, 17170135, 17389595

41. HMR_0522, EC 2.3.1.15
   linolenoyl-CoA + sn-glycerol-3-phosphate => 1-acylglycerol-3P-linolen + CoA  (cytosol)
   Genes: GPAM or GPAT3 or GPAT4
   Evidence: PMID 12573444, 17170135, 17389595

42. HMR_0523, EC 2.3.1.15
   (6Z,9Z,12Z,15Z)-octadecatetraenoyl-CoA + sn-glycerol-3-phosphate => 1-acylglycerol-3P-6,9,12,15-octa + CoA  (cytosol)
   Genes: GPAM or GPAT3 or GPAT4
   Evidence: PMID 12573444, 17170135, 17389595

43. HMR_0524, EC 2.3.1.15
   (8Z,11Z,14Z,17Z)-eicosatetraenoyl-CoA + sn-glycerol-3-phosphate => 1-acylglycerol-3P-8,11,14,17-eico + CoA  (cytosol)
   Genes: GPAM or GPAT3 or GPAT4
   Evidence: PMID 12573444, 17170135, 17389595

44. HMR_0525, EC 2.3.1.15
   (5Z,8Z,11Z,14Z,17Z)-eicosapentaenoyl-CoA + sn-glycerol-3-phosphate => 1-acylglycerol-3P-5,8,11,14,17-eico + CoA  (cytosol)
   Genes: GPAM or GPAT3 or GPAT4
   Evidence: PMID 12573444, 17170135, 17389595

45. HMR_0526, EC 2.3.1.15
   (7Z,10Z,13Z,16Z,19Z)-docosapentaenoyl-CoA + sn-glycerol-3-phosphate => 1-acylglycerol-3P-7,10,13,16,19-docosa + CoA  (cytosol)
   Genes: GPAM or GPAT3 or GPAT4
   Evidence: PMID 12573444, 17170135, 17389595

46. HMR_0527, EC 2.3.1.15
   (9Z,12Z,15Z,18Z,21Z)-tetracosapentaenoyl-CoA + sn-glycerol-3-phosphate => 1-acylglycerol-3P-9,12,15,18,21-tetra + CoA  (cytosol)
   Genes: GPAM or GPAT3 or GPAT4
   Evidence: PMID 12573444, 17170135, 17389595

47. HMR_0528, EC 2.3.1.15
   (6Z,9Z,12Z,15Z,18Z,21Z)-tetracosahexaenoyl-CoA + sn-glycerol-3-phosphate => 1-acylglycerol-3P-6,9,12,15,18,21-tetra + CoA  (cytosol)
   Genes: GPAM or GPAT3 or GPAT4
   Evidence: PMID 12573444, 17170135, 17389595

48. HMR_0529, EC 2.3.1.15
   (4Z,7Z,10Z,13Z,16Z,19Z)-docosahexaenoyl-CoA + sn-glycerol-3-phosphate => 1-acylglycerol-3P-4,7,10,13,16,19-doco + CoA  (cytosol)
   Genes: GPAM or GPAT3 or GPAT4
   Evidence: PMID 12573444, 17170135, 17389595

49. HMR_0530, EC 2.3.1.15
   (11Z,14Z,17Z)-eicosatrienoyl-CoA + sn-glycerol-3-phosphate => 1-acylglycerol-3P-11,14,17-eico + CoA  (cytosol)
   Genes: GPAM or GPAT3 or GPAT4
   Evidence: PMID 12573444, 17170135, 17389595

50. HMR_0531, EC 2.3.1.15
   13,16,19-docosatrienoyl-CoA + sn-glycerol-3-phosphate => 1-acylglycerol-3P-13,16,19-doco + CoA  (cytosol)
   Genes: GPAM or GPAT3 or GPAT4
   Evidence: PMID 12573444, 17170135, 17389595

51. HMR_0532, EC 2.3.1.15
   10,13,16,19-docosatetraenoyl-CoA + sn-glycerol-3-phosphate => 1-acylglycerol-3P-10,13,16,19-doco + CoA  (cytosol)
   Genes: GPAM or GPAT3 or GPAT4
   Evidence: PMID 12573444, 17170135, 17389595

52. HMR_0533, EC 2.3.1.15
   12,15,18,21-tetracosatetraenoyl-CoA + sn-glycerol-3-phosphate => 1-acylglycerol-3P-12,15,18,21-tetra + CoA  (cytosol)
   Genes: GPAM or GPAT3 or GPAT4
   Evidence: PMID 12573444, 17170135, 17389595

53. HMR_0534, EC 2.3.1.15
   linoleoyl-CoA + sn-glycerol-3-phosphate => 1-acylglycerol-3P-lin + CoA  (cytosol)
   Genes: GPAM or GPAT3 or GPAT4
   Evidence: PMID 12573444, 17170135, 17389595

54. HMR_0535, EC 2.3.1.15
   gamma-linolenoyl-CoA + sn-glycerol-3-phosphate => 1-acylglycerol-3P-gamma-lin + CoA  (cytosol)
   Genes: GPAM or GPAT3 or GPAT4
   Evidence: PMID 12573444, 17170135, 17389595

55. HMR_0536, EC 2.3.1.15
   dihomo-gamma-linolenoyl-CoA + sn-glycerol-3-phosphate => 1-acylglycerol-3P-dihomo-gamma + CoA  (cytosol)
   Genes: GPAM or GPAT3 or GPAT4
   Evidence: PMID 12573444, 17170135, 17389595

56. HMR_0537, EC 2.3.1.15
   arachidonyl-CoA + sn-glycerol-3-phosphate => 1-acylglycerol-3P-arach + CoA  (cytosol)
   Genes: GPAM or GPAT3 or GPAT4
   Evidence: PMID 12573444, 17170135, 17389595

57. HMR_0538, EC 2.3.1.15
   (7Z,10Z,13Z,16Z)-docosatetraenoyl-CoA + sn-glycerol-3-phosphate => 1-acylglycerol-3P-7,10,13,16-docosa + CoA  (cytosol)
   Genes: GPAM or GPAT3 or GPAT4
   Evidence: PMID 12573444, 17170135, 17389595

58. HMR_0539, EC 2.3.1.15
   (9Z,12Z,15Z,18Z)-tetracosatetraenoyl-CoA + sn-glycerol-3-phosphate => 1-acylglycerol-3P-9,12,15,18-tetraco + CoA  (cytosol)
   Genes: GPAM or GPAT3 or GPAT4
   Evidence: PMID 12573444, 17170135, 17389595

59. HMR_0540, EC 2.3.1.15
   (6Z,9Z,12Z,15Z,18Z)-tetracosapentaenoyl-CoA + sn-glycerol-3-phosphate => 1-acylglycerol-3P-6,9,12,15,18-tetraco + CoA  (cytosol)
   Genes: GPAM or GPAT3 or GPAT4
   Evidence: PMID 12573444, 17170135, 17389595

60. HMR_0541, EC 2.3.1.15
   (4Z,7Z,10Z,13Z,16Z)-docosapentaenoyl-CoA + sn-glycerol-3-phosphate => 1-acylglycerol-3P-4,7,10,13,16-docosa + CoA  (cytosol)
   Genes: GPAM or GPAT3 or GPAT4
   Evidence: PMID 12573444, 17170135, 17389595

61. HMR_0542, EC 2.3.1.15
   (11Z,14Z)-eicosadienoyl-CoA + sn-glycerol-3-phosphate => 1-acylglycerol-3P-11,14-eicosa + CoA  (cytosol)
   Genes: GPAM or GPAT3 or GPAT4
   Evidence: PMID 12573444, 17170135, 17389595

62. HMR_0543, EC 2.3.1.15
   (13Z,16Z)-docosadienoyl-CoA + sn-glycerol-3-phosphate => 1-acylglycerol-3P-13,16-docosa + CoA  (cytosol)
   Genes: GPAM or GPAT3 or GPAT4
   Evidence: PMID 12573444, 17170135, 17389595

63. HMR_0544, EC 2.3.1.15
   10,13,16-docosatrienoyl-CoA + sn-glycerol-3-phosphate => 1-acylglycerol-3P-10,13,16-docosa + CoA  (cytosol)
   Genes: GPAM or GPAT3 or GPAT4
   Evidence: PMID 12573444, 17170135, 17389595

64. HMR_0673, EC 2.7.1.94
   1-acylglycerol-LD-TG1 pool + ATP => ADP + H+ + 1-acylglycerol-3P pool  (cytosol)
   Genes: AGK

65. HMR_0588, EC 2.3.1.51
   1-acylglycerol-3P pool + acyl-CoA pool => CoA + phosphatidate-LD-TAG pool  (cytosol)
   Genes: ABHD5 or AGPAT4 or MBOAT2 or AGPAT5 or AGPAT3 or AGPAT2 or MBOAT1 or LCLAT1 or AGPAT1
   Evidence: PMID 16620771

66. HMR_0596, EC 3.1.3.4
   H2O + phosphatidate-LD-TAG pool => 1,2-diacylglycerol-LD-TAG pool + Pi  (cytosol)
   Genes: PLPP1 or LPIN2 or PLPPR2 or PLPPR3 or LPIN3 or LPIN1 or PLPP2 or PLPP5 or PLPP3 or PLPP4
   Evidence: PMID 15258914, 8403799

67. HMR_0674, EC 2.7.1.94
   1-acylglycerol-LD-PC pool + ATP => ADP + H+ + 1-acylglycerol-3P pool  (cytosol)
   Genes: AGK

68. HMR_0675, EC 2.7.1.94
   1-acylglycerol-LD-PE pool + ATP => ADP + H+ + 1-acylglycerol-3P pool  (cytosol)
   Genes: AGK

69. HMR_0676, EC 2.7.1.94
   1-acylglycerol-LD-PS pool + ATP => ADP + H+ + 1-acylglycerol-3P pool  (cytosol)
   Genes: AGK

70. HMR_0677, EC 2.7.1.94
   1-acylglycerol-LD-PI pool + ATP => ADP + H+ + 1-acylglycerol-3P pool  (cytosol)
   Genes: AGK

71. Acylglycerol Kinase, EC 2.7.1.94
   1-acylglycerol-LD-SM pool + ATP => ADP + H+ + 1-acylglycerol-3P pool  (cytosol)
   Genes: AGK

72. HMR_5254, EC 3.1.1.4
   H2O + PC-LD pool => 2-lysolecithin pool + H+ + fatty acid pool  (lysosome)
   Genes: PLA2G4C or PLA2G4A or PLA2G12A or PLB1 or PLAAT3 or PLA2G6
   Evidence: PMID 11275266, 14744027, 7356635

Genes: AKR1B1, AKR1A1, ADH5, AKR1B10, ALDH3A2, ALDH2, ALDH1B1, ALDH9A1, ALDH7A1, GPAM, GPAT3, GPAT4, ABHD5, AGPAT4, MBOAT2, AGPAT5, AGPAT3, AGPAT2, MBOAT1, LCLAT1, AGPAT1, PLPP1, LPIN2, PLPPR2, PLPPR3, LPIN3, LPIN1, PLPP2, PLPP5, PLPP3, PLPP4, AGK, PLA2G4C, PLA2G4A, PLA2G12A, PLB1, PLAAT3, PLA2G6

Subsystem: Glycerolipid metabolism